Alanine and aspartate metabolism in Homo sapiens
Subsystem of reconC (resendislab/Modeling_Heterogeneity_Cancer_Metabolism_MICOM), a genome-scale metabolic model of Homo sapiens. It holds 4 reactions and 5 genes.

- L-alanine + glyoxylate -> pyruvate + glycine in the mitochondrion. alanine-glyoxylate transaminase (irreversible), mitochondrial (EC 2.6.1.44), encoded by ETNPPL or AGXT2. PMID 15240345, 9038835, 9783918.
- L-alanine + glyoxylate -> glycine + pyruvate in the peroxisome. alanine-glyoxylate transaminase (irreversible), (peroxisomal) (EC 2.6.1.44), encoded by AGXT. PMID 1703535, 9038835, 9783918.
- H2O + ATP(4-) + L-aspartate(1-) + L-glutamine -> H+ + L-glutamate(1-) + AMP(2-) + diphosphate(3-) + L-asparagine in the cytoplasm. asparagine synthase (glutamine-hydrolysing) (EC 6.3.5.4), encoded by ASNS. PMID 2564390, 2886907.
- H2O + L-asparagine -> ammonium + L-aspartate(1-) in the cytoplasm. L-Asparagine amidohydrolase Alanine and aspartate metabolism / Cyanoamino acid metabolism / Nitrogen metabolism EC:3.5.1.1 EC:3.5.1.38, encoded by ASPG. PMID 4311065, 4894450.

Genes: ETNPPL, AGXT2, AGXT, ASNS, ASPG